L-lysine degradation X in an organism or community that the file does not name
Subsystem of DL (cumbof/muODE), a genome-scale metabolic model of an organism or community that the file does not name. It holds 5 reactions and 4 genes.

reaction | equation | compartment | EC | gene rule | PMID
rxn00653_c0: 3-aminopropanal:NAD+ oxidoreductase | 2 H+ + NADH + beta-Alanine <-> H2O + NAD + 3-Aminopropanal | cytosol | 1.2.1.3 | CP102280_1_401 or CP102280_1_472 | -
rxn00856_c0: putrescine:2-oxoglutarate aminotransferase | 2-Oxoglutarate + Putrescine -> L-Glutamate + 4-Aminobutanal | cytosol | 2.6.1.82 | CP102280_1_1451 or CP102280_1_1810 | -
rxn01631_c0: 5-Aminopentanoate:2-oxoglutarate aminotransferase | 2-Oxoglutarate + 5-Aminopentanoate <-> L-Glutamate + 5-Oxopentanoate | cytosol | 2.6.1.48 | CP102280_1_1810 | -
rxn01851_c0: 4-aminobutanal:NAD+ 1-oxidoreductase | H2O + NAD + 4-Aminobutanal -> 2 H+ + NADH + GABA | cytosol | 1.2.1.3 | CP102280_1_401 or CP102280_1_472 | -
rxn05118_c0: rxn05118 | 4-Aminobutanal <-> H2O + 1-Pyrroline | cytosol | 2.6.1.82 | CP102280_1_1451 or CP102280_1_1810 | -